Butanoate metabolism in an organism or community that the file does not name
Subsystem of Automatically generated model for Zebrafish-Full-wt - Zebrafish-Full-wt (SimonLammmm/ad-pd-retinoid), a genome-scale metabolic model of an organism or community that the file does not name. It holds 4 reactions.
The model file names no subsystems; reactions are grouped by the subsystem or pathway that their identifiers have in BiGG, VMH, KEGG or MetaCyc, so a group may be only a fragment of its pathway.

reaction | equation | compartment | EC | gene rule | PMID
ACOAD1fm: Butanoyl-CoA:oxygen 2-oxidoreductase [mitochondria] | Flavin adenine dinucleotide oxidized + Butanoyl-CoA => Crotonoyl-CoA + Flavin adenine dinucleotide reduced | mitochondrial matrix | 1.3.99.3, 1.3.8.1 | - | -
BDH: (R)-3-Hydroxybutanoate:NAD+ oxidoreductase [cytosol] | Nicotinamide adenine dinucleotide + (R)-3-Hydroxybutanoate <=> Nicotinamide adenine dinucleotide - reduced + proton + Acetoacetate | cytoplasm | 1.1.1.30 | - | -
BDHm: (R)-3-Hydroxybutanoate:NAD+ oxidoreductase [mitochondrial inner membrane] | Nicotinamide adenine dinucleotide + (R)-3-Hydroxybutanoate <=> Nicotinamide adenine dinucleotide - reduced + H+ + Acetoacetate | mitochondrial matrix | 1.1.1.30 | - | -
BTS_nadph: [Golgi membrane] | Nicotinamide adenine dinucleotide phosphate - reduced + proton + Butanal <=> Nicotinamide adenine dinucleotide phosphate + 1-Butanol | cytoplasm | 1.1.1, 1.1.1.-, 1.1.1.1 | - | -